Peptidoglycan biosynthesis - Rhodococcus sp. ZPP
KEGG pathway rhzp00550
Organism: Rhodococcus sp. ZPP (Prokaryotes > Bacteria > Actinomycetota > Rhodococcus)
Genes are placed on KEGG's reference pathway by orthology. The organism may not use every step.
Only part of this genome's gene assignments is listed here.
Class: Metabolism > Glycan biosynthesis and metabolism

Reactions
* UDP-N-acetyl-alpha-D-glucosamine => UDP-N-acetyl-3-(1-carboxyvinyl)-D-glucosamine. Phosphoenolpyruvate + UDP-N-acetyl-alpha-D-glucosamine <=> UDP-N-acetyl-3-(1-carboxyvinyl)-D-glucosamine + Orthophosphate (R00660, EC 2.5.1.7). Catalysed by UDP-N-acetylglucosamine 1-carboxyvinyltransferase: murA (HYG77_05305).
* UDP-N-acetylmuramoyl-L-alanyl-gamma-D-glutamyl-L-lysine + D-Alanyl-D-alanine => UDPMurNAc(oyl-L-Ala-D-gamma-Glu-L-Lys-D-Ala-D-Ala). ATP + UDP-N-acetylmuramoyl-L-alanyl-gamma-D-glutamyl-L-lysine + D-Alanyl-D-alanine <=> ADP + Orthophosphate + UDPMurNAc(oyl-L-Ala-D-gamma-Glu-L-Lys-D-Ala-D-Ala) (R04573, EC 6.3.2.10). Catalysed by UDP-N-acetylmuramoyl-tripeptide--D-alanyl-D-alanine ligase: HYG77_03070.
* MurAc(oyl-L-Ala-D-gamma-Glu-L-Lys-D-Ala-D-Ala)-diphospho-undecaprenol => Undecaprenyl-diphospho-N-acetylmuramoyl-(N-acetylglucosamine)-L-alanyl-gamma-D-glutamyl-L-lysyl-D-alanyl-D-alanine. MurAc(oyl-L-Ala-D-gamma-Glu-L-Lys-D-Ala-D-Ala)-diphospho-undecaprenol + UDP-N-acetyl-alpha-D-glucosamine <=> Undecaprenyl-diphospho-N-acetylmuramoyl-(N-acetylglucosamine)-L-alanyl-gamma-D-glutamyl-L-lysyl-D-alanyl-D-alanine + UDP (R05662, EC 2.4.1.227). Catalysed by UDP-N-acetylglucosamine--N-acetylmuramyl-(pentapeptide) pyrophosphoryl-undecaprenol N-acetylglucosamine transferase: murG (HYG77_03050).
* UDP-N-acetylmuramoyl-L-alanyl-gamma-D-glutamyl-meso-2,6-diaminopimelate + D-Alanyl-D-alanine => UDP-N-acetylmuramoyl-L-alanyl-D-glutamyl-6-carboxy-L-lysyl-D-alanyl-D-alanine. ATP + UDP-N-acetylmuramoyl-L-alanyl-gamma-D-glutamyl-meso-2,6-diaminopimelate + D-Alanyl-D-alanine <=> ADP + Orthophosphate + UDP-N-acetylmuramoyl-L-alanyl-D-glutamyl-6-carboxy-L-lysyl-D-alanyl-D-alanine (R04617, EC 6.3.2.10). Catalysed by UDP-N-acetylmuramoyl-tripeptide--D-alanyl-D-alanine ligase: HYG77_03070.
* Undecaprenyl-diphospho-N-acetylmuramoyl-L-alanyl-D-glutamyl-meso-2,6-diaminopimeloyl-D-alanyl-D-alanine => Undecaprenyl-diphospho-N-acetylmuramoyl-(N-acetylglucosamine)-L-alanyl-D-glutamyl-meso-2,6-diaminopimeloyl-D-alanyl-D-alanine. Undecaprenyl-diphospho-N-acetylmuramoyl-L-alanyl-D-glutamyl-meso-2,6-diaminopimeloyl-D-alanyl-D-alanine + UDP-N-acetyl-alpha-D-glucosamine <=> Undecaprenyl-diphospho-N-acetylmuramoyl-(N-acetylglucosamine)-L-alanyl-D-glutamyl-meso-2,6-diaminopimeloyl-D-alanyl-D-alanine + UDP (R05032, EC 2.4.1.227). Catalysed by UDP-N-acetylglucosamine--N-acetylmuramyl-(pentapeptide) pyrophosphoryl-undecaprenol N-acetylglucosamine transferase: murG.
